Glycolysis/gluconeogenesis in Clostridium clostridioforme CM201
Subsystem of AGORA2 Clostridium clostridioforme CM201, a genome-scale metabolic model of Clostridium clostridioforme CM201, version 2.01. It holds 33 reactions and 64 genes.

reaction | equation | compartment | EC | gene rule | PMID
6PHBG: 6-phospho-beta-glucosidase | Water + Salicin 6-phosphate → 2-(Hydroxymethyl)phenol + D-Glucose 6-phosphate | cytosol | 3.2.1.86 | g.32465.CDS.5304 or g.32465.CDS.5663 or g.32465.CDS.797 | -
G6PI: alpha-D-Glucose 6-phosphate ketol-isomerase | D-Glucose 6-phosphate ⇌ beta-D-glucose 6-phosphate | cytosol | 5.3.1.9 | g.32465.CDS.1528 | -
G6PI3: beta-D-Glucose 6-phosphate ketol-isomerase | beta-D-glucose 6-phosphate ⇌ D-Fructose 6-phosphate | cytosol | 5.3.1.9 | g.32465.CDS.1528 | -
PFK: Phosphofructokinase | ATP + D-Fructose 6-phosphate → ADP + D-Fructose 1,6-bisphosphate + proton | cytosol | 2.7.1.11 | 999410.3.1281_22.peg or 999410.3.2413_22.peg or 999410.3.2973_22.peg or 999410.3.4566_22.peg or 999410.3.5048_22.peg | -
FBA: Fructose-Bisphosphate Aldolase | D-Fructose 1,6-bisphosphate ⇌ Dihydroxyacetone phosphate + Glyceraldehyde 3-phosphate | cytosol | 4.1.2.13 | 999410.3.1028_5.peg or 999410.3.2063_5.peg or 999410.3.2597_5.peg or 999410.3.4427_4.peg or 999410.3.4564_5.peg or 999410.3.4565_5.peg or 999410.3.5007_5.peg or 999410.3.5405_5.peg | -
TPI: Triose-Phosphate Isomerase | Dihydroxyacetone phosphate ⇌ Glyceraldehyde 3-phosphate | cytosol | 5.3.1.1 | 999410.3.2414_45.peg or 999410.3.4567_45.peg or 999410.3.5584_45.peg | -
GAPD: Glyceraldehyde-3-Phosphate Dehydrogenase | Glyceraldehyde 3-phosphate + Nicotinamide adenine dinucleotide + hydrogenphosphate ⇌ 3-Phospho-D-glyceroyl phosphate + proton + Nicotinamide adenine dinucleotide - reduced | cytosol | 1.2.1.12, 1.2.1.59 | 999410.3.3022_11.peg or 999410.3.5586_11.peg | -
ACYP: Acylphosphatase | 3-Phospho-D-glyceroyl phosphate + Water → 3-Phospho-D-glycerate + proton + hydrogenphosphate | cytosol | 3.6.1.7 | g.32465.CDS.4637 | -
PGK: Phosphoglycerate Kinase | 3-Phospho-D-glycerate + ATP ⇌ 3-Phospho-D-glyceroyl phosphate + ADP | cytosol | 2.7.2.3 | 999410.3.5585_30.peg | -
DPGM: Diphosphoglyceromutase | 3-Phospho-D-glyceroyl phosphate ⇌ 2,3-bisphosphonato-D-glycerate(5-) + proton | cytosol | 5.4.2.4 | g.32465.CDS.2642 | -
GAPD_NADP: D-Glyceraldehyde-3-phosphate:NADP+ oxidoreductase(phosphorylating) | Glyceraldehyde 3-phosphate + Nicotinamide adenine dinucleotide phosphate + hydrogenphosphate ⇌ 3-Phospho-D-glyceroyl phosphate + proton + Nicotinamide adenine dinucleotide phosphate - reduced | cytosol | 1.2.1.13, 1.2.1.59 | 999410.3.1049_12.peg | -
PGM: Phosphoglycerate Mutase | D-Glycerate 2-phosphate ⇌ 3-Phospho-D-glycerate | cytosol | 5.4.2.1, 5.4.2.11, 5.4.2.12 | - | -
FBP: Fructose-Bisphosphatase | D-Fructose 1,6-bisphosphate + Water → D-Fructose 6-phosphate + hydrogenphosphate | cytosol | 3.1.3.11 | 999410.3.3613_9.peg or 999410.3.637_9.peg | -
PFK(ppi): Pyrophosphate--fructose 6-phosphate 1-phosphotransferase, beta subunit (EC 2.7.1.90) | D-Fructose 6-phosphate + Diphosphate → D-Fructose 1,6-bisphosphate + proton + hydrogenphosphate | cytosol | 2.7.1.90 | 999410.3.3126_26.peg or 999410.3.3132_26.peg | -
PGI: Glucose-6-Phosphate Isomerase | D-Glucose 6-phosphate ⇌ D-Fructose 6-phosphate | cytosol | 5.3.1.9 | 999410.3.1179_27.peg | -
PGMT: Phosphoglucomutase | D-Glucose 1-phosphate ⇌ D-Glucose 6-phosphate | cytosol | 5.4.2.2, 5.4.2.5, 5.4.2.8 | - | -
6PHBG2: Salicin 6 phosphate glucohydrolase | Water + Salicin 6-phosphate → 2-(Hydroxymethyl)phenol + beta-D-glucose 6-phosphate | cytosol | 3.2.1.86 | (g.32465.CDS.5663 or g.32465.CDS.797 or g.32465.CDS.5304) or (g.32465.CDS.5304 or g.32465.CDS.5663 or g.32465.CDS.797) | -
AB6PGH: Arbutin 6-phosphate glucohydrolase | Arbutin 6-phosphate + Water → D-Glucose 6-phosphate + Hydroquinone | cytosol | 3.2.1.86 | g.32465.CDS.5304 or g.32465.CDS.5663 or g.32465.CDS.797 | -
AB6PGH2: Arbutin 6-phosphate glucohydrolase | Arbutin 6-phosphate + Water → beta-D-glucose 6-phosphate + Hydroquinone | cytosol | 3.2.1.86 | (g.32465.CDS.797 or g.32465.CDS.5663 or g.32465.CDS.5304) or (g.32465.CDS.797 or g.32465.CDS.5663 or g.32465.CDS.5304) | -
ALCD2x: alcohol dehydrogenase (ethanol) | Ethanol + Nicotinamide adenine dinucleotide ⇌ Acetaldehyde + proton + Nicotinamide adenine dinucleotide - reduced | cytosol | 1.1.1.1, 1.1.1.71 | (g.32465.CDS.5707 or g.32465.CDS.1346 or g.32465.CDS.4120 or g.32465.CDS.1037 or g.32465.CDS.1238) or (g.32465.CDS.1238 or g.32465.CDS.5707 or g.32465.CDS.1346 or g.32465.CDS.1037 or g.32465.CDS.4120) | -
BGLA1: 6-phospho-beta-glucosidase | 6-Phospho-beta-D-glucosyl-(1,4)-D-glucose + Water → D-Glucose 6-phosphate + D-glucose | cytosol | 3.2.1.86 | (g.32465.CDS.797 or g.32465.CDS.5663 or g.32465.CDS.5304) or (g.32465.CDS.5304 or g.32465.CDS.5663 or g.32465.CDS.797) | -
GALM1r: aldose 1-epimerase (glucose), reversible | beta D-glucose ⇌ D-glucose | cytosol | 5.1.3.3 | g.32465.CDS.5105 | -
HEX1: Hexokinase (D-Glucose:ATP) | ATP + D-glucose → ADP + D-Glucose 6-phosphate + proton | cytosol | 2.7.1.1, 2.7.1.2 | 999410.3.peg.1864 or 999410.3.peg.3512 | -
ENO: Enolase | D-Glycerate 2-phosphate ⇌ Water + Phosphoenolpyruvate | cytosol | 4.2.1.11 | 999410.3.3725_3.peg or 999410.3.4655_3.peg | -
PYK: Pyruvate Kinase | ADP + proton + Phosphoenolpyruvate → ATP + Pyruvate | cytosol | 2.7.1.40 | 999410.3.510_36.peg | -
LDH_L: L-Lactate Dehydrogenase | L-lactate + Nicotinamide adenine dinucleotide ⇌ proton + Nicotinamide adenine dinucleotide - reduced + Pyruvate | cytosol | 1.1.1.27 | g.32465.CDS.650 or g.32465.CDS.650 | -
PPDK: Pyruvate,phosphate dikinase. | ATP + hydrogenphosphate + Pyruvate → AMP + proton + Phosphoenolpyruvate + Diphosphate | cytosol | 2.7.9.1 | g.32465.CDS.73 | -
PPS: phosphoenolpyruvate synthase | ATP + Water + Pyruvate → AMP + 2 proton + Phosphoenolpyruvate + hydrogenphosphate | cytosol | 2.7.9.2 | g.32465.CDS.1582 | -
FRUK: fructose-1-phosphate kinase | ATP + D-Fructose 1-phosphate → ADP + D-Fructose 1,6-bisphosphate + proton | cytosol | 2.7.1.56 | 999410.3.peg.287 | -
GLGC: glucose-1-phosphate adenylyltransferase | ATP + D-Glucose 1-phosphate + proton → ADP alpha-D-glucoside(2-) + Diphosphate | cytosol | 2.7.7.27 | g.32465.CDS.2467 and (g.32465.CDS.2326 or g.32465.CDS.1377 or g.32465.CDS.1855) | -
HEXb: ATPD-glucose 6-phosphotransferase | ATP + beta D-glucose → ADP + beta-D-glucose 6-phosphate + proton | cytosol | 2.7.1.1 | g.32465.CDS.3062 or g.32465.CDS.1875 | -
PDHc: pyruvate dehydrogenase (dihydrolipoamide dehydrogenase) | dihydrolipoamide + Nicotinamide adenine dinucleotide → proton + lipoamide + Nicotinamide adenine dinucleotide - reduced | cytosol | 1.8.1.4 | g.32465.CDS.4647 or g.32465.CDS.5424 or g.32465.CDS.1461 | -
PFK_2: Phosphofructokinase | ATP + D-Tagatose 6-phosphate → ADP + proton + D-Tagatose 1,6-biphosphate | cytosol | 2.7.1.11 | (g.32465.CDS.19 and unknown gene) or (g.32465.CDS.3417 or g.32465.CDS.5232 or g.32465.CDS.1294 or g.32465.CDS.4553 or g.32465.CDS.2923 or g.32465.CDS.3139 or g.32465.CDS.2791) or g.32465.CDS.2636 | -